Organism: Rattus norvegicus
Category: Metabolic

Summary
A triglyceride (TG, triacylglycerol, TAG, or triacylglyceride) is an ester derived from glycerol and three fatty acids. Triglycerides are the main constituents of body fat in humans and other animals, as well as vegetable fat. They are also present in the blood to enable the bidirectional transference of adipose fat and blood glucose from the liver, and are a major component of human skin oils (Wikipedia). De novo biosynthesis of triglycerides is also known as the phosphatidic acid pathway, and it is mainly associated with the liver and adipose tissue. All membrane-localized enzymes are coloured dark green in the image. First, dihydroxyacetone phosphate (or glycerone phosphate) from glycolysis is used by the cytosolic enzyme glycerol-3-phosphate dehydrogenase [NAD(+)] to synthesize sn-glycerol 3-phosphate. Second, the mitochondrial outer membrane enzyme glycerol-3-phosphate acyltransferase esterifies an acyl-group to the sn-1 position of sn-glycerol 3-phosphate to form 1-acyl-sn-glycerol 3-phosphate (lysophosphatidic acid or LPA). The next three steps are localized to the endoplasmic reticulum membrane. The enzyme 1-acyl-sn-glycerol-3-phosphate acyltransferase converts LPA into phosphatidic acid (1,2-diacyl-sn-glycerol 3-phosphate) by esterifying an acyl-group to the sn-2 position of the glycerol backbone. Next, magnesium-dependent phosphatidate phosphatase catalyzes the conversion of phosphatidic acid into diacylglycerol. Last, the enzyme diacylglycerol O-acyltransferase synthesizes triacylglycerol from diacylglycerol and a fatty acyl-CoA.

Steps
1. NADH + Dihydroxyacetone phosphate + Hydrogen Ion => NAD + Glycerol 3-phosphate; catalysed by Glycerol-3-phosphate dehydrogenase [NAD(+)], cytoplasmic (Gpd1l)
2. Decanoyl-CoA + Glycerol 3-phosphate => Coenzyme A + LPA(10:0/0:0); catalysed by Glycerol-3-phosphate acyltransferase 2, mitochondrial (Gpat2)
3. Transport: LPA(10:0/0:0) [Mitochondrial Outer Membrane] => LPA(10:0/0:0) [Endoplasmic Reticulum Membrane]
4. Palmityl-CoA + LPA(10:0/0:0) => Coenzyme A + PA(10:0/16:0); catalysed by 1-acylglycerol-3-phosphate O-acyltransferase 1
5. Water + PA(10:0/16:0) => DG(10:0/16:0/0:0) + Phosphate; catalysed by Lipin 2
6. DG(10:0/16:0/0:0) + Anteisopentadecanoyl-CoA => Coenzyme A + TG(10:0/16:0/a-15:0); catalysed by Diacylglycerol O-acyltransferase (Dgat1)

Linked pathways
Glycolysis via Dihydroxyacetone phosphate

Proteins
Glycerol-3-phosphate dehydrogenase [NAD(+)] (Gpd1l, D3ZAP9); Glycerol-3-phosphate acyltransferase 2, mitochondrial (Gpat2, D3ZI76); 1-acylglycerol-3-phosphate O-acyltransferase 1; Lipin 2; Diacylglycerol O-acyltransferase 1 (Dgat1, Q9ERM3)

Metabolites
Anteisopentadecanoyl-CoA; Coenzyme A; DG(10:0/16:0/0:0); Decanoyl-CoA; Dihydroxyacetone phosphate; Glycerol 3-phosphate; Hydrogen Ion; LPA(10:0/0:0); NAD; NADH; PA(10:0/16:0); Palmityl-CoA; Phosphate; TG(10:0/16:0/a-15:0); Water

Pathway: De Novo Triacylglycerol Biosynthesis TG(10:0/16:0/a-15:0) (SMP0104930, PW105971)